One subsystem of Results_151015_negative_control_0.25_iMM904_NADcorrected_1127_FTHFLm_g_m_n_c (tlawrence3/Tasmanian-Devil), a genome-scale metabolic model of Saccharomyces cerevisiae S288C: 20 reactions and 16 genes.
The model file names no subsystems; reactions are grouped by the subsystem or pathway that their identifiers have in BiGG, VMH, KEGG or MetaCyc, so a group may be only a fragment of its pathway.

- N Acetyl L glutamate 5 semialdehyde + L_Glutamate -> N2 Acetyl L ornithine + 2_Oxoglutarate in the mitochondrion. Acteylornithine transaminase  irreversible  mitochondrial (EC 2.6.1.11), encoded by ARG8.
- N2 Acetyl L ornithine + L_Glutamate -> N Acetyl L glutamate + Ornithine in the mitochondrion. Ornithine transacetylase  irreversible  mitochondrial (EC 2.3.1.35), encoded by ARG7.
- N Acetyl L glutamate -> N Acetyl L glutamyl 5 phosphate in the mitochondrion. Acetylglutamate kinase  mitochondrial (EC 2.7.2.8), encoded by ARG56.
- S Adenosyl L methionine -> S_Adenosylmethioninamine + CO2 in the cytosol. Adenosylmethionine decarboxylase (EC 4.1.1.50), encoded by SPE2.
- S_Adenosylmethioninamine + Putrescine -> 5_Methylthioadenosine + Spermidine in the cytosol. Spermidine synthase (EC 2.5.1.16), encoded by SPE3.
- 5_Methylthioadenosine -> 5 Methylthio 5 deoxy D ribose 1 phosphate + Adenine in the cytosol. 5  methylthioadenosine phosphorylase (EC 2.4.2.28), encoded by MEU1.
- 5 Methylthio 5 deoxy D ribose 1 phosphate <-> 5 Methylthio 5 deoxy D ribulose 1 phosphate in the cytosol. 5-methylthioribose-1-phosphate isomerase (EC 5.3.1.23), no gene assigned.
- 5 Methylthio 5 deoxy D ribulose 1 phosphate -> 2 3 diketo 5 methylthio 1 phosphopentane in the cytosol. 5-Methylthio-5-deoxy-D-ribulose 1-phosphate dehydratase (EC 4.2.1.109), no gene assigned.
- 2 3 diketo 5 methylthio 1 phosphopentane -> 2 keto 4 methylthiobutyrate + Formate in the cytosol. 2 3 diketo 5 methylthio 1 phosphopentane degradation reaction, encoded by ADI1 and UTR4.
- 2 keto 4 methylthiobutyrate + L_Glutamate -> 2_Oxoglutarate + L_Methionine in the cytosol. 2-keto-4-methylthiobutyrate transamination (EC 2.6.1.5, 2.6.1.57), no gene assigned.
- Acetyl_CoA + Spermidine -> N1_Acetylspermidine + Coenzyme_A in the cytosol. Spermidine acetyltransferase (EC 2.3.1.57), no gene assigned.
- N_Acetylputrescine -> N4_Acetylaminobutanal in the cytosol. N acetylputrescine oxygen oxireductase  deaminating (EC 1.4.3.4), no gene assigned.
- N4_Acetylaminobutanal -> 4_Acetamidobutanoate in the cytosol. N4 AcetylaminobutanalNAD oxidoreductase (EC 1.2.1.3), no gene assigned.
- N omega L Arginino succinate <-> L_Arginine + Fumarate in the cytosol. Argininosuccinate lyase (EC 4.3.2.1), encoded by ARG4.
- L_Glutamine + Bicarbonate -> Carbamoyl_phosphate + L_Glutamate in the cytosol. Carbamoyl-phosphate synthase (glutamine-hydrolysing) (EC 6.3.5.5), encoded by (CPA2 and CPA1) or URA2.
- L_Glutamate -> L Glutamate 5 phosphate in the cytosol. Glutamate 5-kinase (EC 2.7.2.11), encoded by PRO1.
- L Glutamate 5 phosphate -> L Glutamate 5 semialdehyde in the cytosol. Glutamate-5-semialdehyde dehydrogenase (EC 1.2.1.41), encoded by PRO2.
- L Glutamate 5 phosphate -> L Glutamate 5 semialdehyde in the cytosol. Glutamate 5 semialdehyde dehydrogenase (EC 1.2.1.41), encoded by PRO2.
- 1 Pyrroline 5 carboxylate -> L_Proline in the cytosol. Pyrroline-5-carboxylate reductase (EC 1.5.1.2), encoded by PRO3.
- L_Proline -> 1 Pyrroline 5 carboxylate in the mitochondrion. Proline oxidase  NAD   mitochondrial (EC 1.5.1.2, 1.5.99.8), encoded by PUT1.

Genes: ARG56, ARG8, SPE2, ARG4, CPA2, CPA1, URA2, ADI1, UTR4, PRO2, PRO1, MEU1, ARG7, PRO3, PUT1, SPE3

Subsystem: Arginine and proline metabolism